One subsystem of Gut microbiome atlas model msp_0278, a genome-scale metabolic model of Erysipelotrichaceae bacterium 3 1 53 (metagenomic species pangenome msp_0278): 12 reactions.
The model file names no subsystems; reactions are grouped by the subsystem or pathway that their identifiers have in BiGG, VMH, KEGG or MetaCyc, so a group may be only a fragment of its pathway.

reaction | equation | compartment | EC | gene rule | PMID
L-Tyrosine:2-oxoglutarate aminotransferase | 2-Oxoglutarate + L-Tyrosine <=> L-Glutamate + p-hydroxyphenylpyruvate | cytosol | 2.6.1.1, 2.6.1.1, 2.6.1.9, 2.6.1.5, 2.6.1.57, 2.6.1.9 | - | -
Octaprenyl-hydroxybenzoate decarboxylase | H+ + 3-Octaprenyl-4-hydroxybenzoate => CO2 + 2-Octaprenylphenol | cytosol | 4.1.1.- | - | -
2-octaprenyl-6-hydroxyphenol methylase | S-Adenosyl-L-methionine + 2-Octaprenyl-6-hydroxyphenol => S-Adenosyl-homocysteine + H+ + 2-Octaprenyl-6-methoxyphenol | cytosol | 2.1.1.64 | - | -
3-demethylubiquinone-9 3-o-methyltransferase | S-Adenosyl-L-methionine + 2-Octaprenyl-3-methyl-5-hydroxy-6-methoxy-1,4-benzoquinone <=> S-Adenosyl-homocysteine + Ubiquinone-8 | cytosol | 2.1.1.64 | - | -
S-adenosyl-L-methionine:3-polyprenylcatechol 1-O-methyltransferase | S-Adenosyl-L-methionine + 3-Polyprenylcatechol <=> S-Adenosyl-homocysteine + 2-Polyprenyl-6-methoxyphenol | cytosol | 2.1.1.- | - | -
rxn03397 | S-Adenosyl-L-methionine + 2-Octaprenyl-6-methoxy-1,4-benzoquinone => S-Adenosyl-homocysteine + H+ + 2-Octaprenyl-3-methyl-6-methoxy-1,4-benzoquinone | cytosol | 2.1.1.- | - | -
rxn04674 | S-Adenosyl-L-methionine + Demethylphylloquinone => S-Adenosyl-homocysteine + H+ + Vitamin K1 | cytosol | 2.1.1.- | - | -
s-adenosylmethione:2-demethylmenaquinol methyltransferase | S-Adenosyl-L-methionine + H+ + 2dmmq7 => S-Adenosyl-homocysteine + mql7 | cytosol | 2.1.1.- | - | -
rxn07332 | S-Adenosyl-L-methionine + 2-Methyl-6-phytylquinol => S-Adenosyl-homocysteine + H+ + 2,3-Dimethyl-5-phytylquinol | cytosol | 2.1.1.-, 2.1.1.295 | - | -
rxn11642 | CO2 + 2-Polyprenylphenol <=> H+ + 4-Hydroxy-3-polyprenylbenzoate | cytosol | 4.1.1.- | - | -
2-succinyl-6-hydroxy-2,4-cyclohexadiene-1-carboxylate synthase | 2-Succinyl-5-enolpyruvyl-6-hydroxy-3-cyclohexene-1-carboxylate => Pyruvate + SHCHC | cytosol | 4.2.99.20 | - | -
O-succinylbenzoate-CoA synthase | SHCHC => H2O + Succinylbenzoate | cytosol | 4.2.1.-, 4.2.1.113 | - | -

Subsystem: Ubiquinone and other terpenoid-quinone biosynthesis